One subsystem of AGORA2 Staphylococcus epidermidis NIHLM018, a genome-scale metabolic model of Staphylococcus epidermidis NIHLM018, version 2.01: 11 reactions and 9 genes.

reaction | equation | compartment | EC | gene rule | PMID
L-alanine dehydrogenase | L-alanine + Water + Nicotinamide adenine dinucleotide => proton + Nicotinamide adenine dinucleotide - reduced + Ammonium + Pyruvate | cytosol | 1.4.1.1 | 979215.3.1135.peg | -
ala-L[c]:3-oxopropanoate aminotransferase | 2-methyl-3-oxopropanoate + L-alanine <=> (S)-3-aminoisobutyric acid + Pyruvate | cytosol | 2.6.1.18 | dat [WP_001830829.1] | -
Alanine Racemase | L-alanine <=> D-alanine | cytosol | 5.1.1.1 | 979215.3.1649.peg | -
D-alanine--D-alanine ligase (EC 6.3.2.4) | 2 D-alanine + ATP => ADP + D-Alanyl-D-alanine + proton + hydrogenphosphate | cytosol | 6.3.2.4 | - | -
D-Aspartate:2-oxoglutarate aminotransferase | 4-hydroxy-2-oxoglutarate(2-) + D-aspartate <=> erythro-4-hydroxy-L-glutamate(1-) + Oxaloacetate | cytosol | - | dat [WP_001830829.1] | -
Aspartate Transaminase | 2-Oxoglutarate + L-aspartate <=> L-glutamate + Oxaloacetate | cytosol | 2.6.1.1 | 979215.3.1431.peg | -
N-Acetyl-L-Aspartate Amidohydrolase | N-acetyl-L-aspartate(2-) + Water => Acetate + L-aspartate | cytosol | 3.5.1.15 | HMPREF9979_RS04765 | -
Argininosuccinate Synthase | L-aspartate + ATP + L-citrulline => AMP + N(omega)-(L-Arginino)succinate + proton + Diphosphate | cytosol | 6.3.4.5 | 979215.3.2012_23.peg | -
Argininosuccinate Lyase | N(omega)-(L-Arginino)succinate <=> L-arginine + Fumarate | cytosol | 4.3.2.1 | 979215.3.1406_25.peg or 979215.3.2011_26.peg | -
Asparagine Synthase (Glutamine-Hydrolysing) | L-aspartate + ATP + L-glutamine + Water => AMP + L-asparagine + L-glutamate + proton + Diphosphate | cytosol | 6.3.5.4 | - | -
L-Asparagine Amidohydrolase / Cyanoamino Acid Metabolism / Nitrogen Metabolism Ec:3.5.1.1 Ec:3.5.1.38 | L-asparagine + Water => L-aspartate + Ammonium | cytosol | 3.5.1.38 | 979215.3.510_15.peg | -

Genes: 979215.3.1135.peg, 979215.3.1649.peg, 979215.3.1406_25.peg, 979215.3.2011_26.peg, 979215.3.2012_23.peg, 979215.3.1431.peg, dat, HMPREF9979_RS04765, 979215.3.510_15.peg

Subsystem: Alanine and aspartate metabolism